lactose degradation III in an organism or community that the file does not name
Subsystem of MGYG000318321.gff (ParkinsonLab/ChickenGIT_modeling), a genome-scale metabolic model of an organism or community that the file does not name. It holds 6 reactions and 2 genes.

1. Lactose galactohydrolase (rxn00816_c0), EC 3.2.1.108
   H2O + LACT => D-Glucose + Galactose  (cytosol)
   Genes: MGYG000318321_16_19588_22671 or MGYG000318321_19_6279_9323
   KEGG R01100, R06114; MetaNetX MNXR101000

2. Lactose galactohydrolase (rxn15136_c0), EC 3.2.1.108
   H2O + beta-Lactose => beta-D-Glucose + beta D-Galactose  (cytosol)
   Genes: MGYG000318321_16_19588_22671 or MGYG000318321_19_6279_9323

3. Lactose galactohydrolase (rxn15230_c0), EC 3.2.1.108
   H2O + LACT => Galactose + ALPHA-D-GLUCOSE  (cytosol)
   Genes: MGYG000318321_16_19588_22671 or MGYG000318321_19_6279_9323

4. Lactose galactohydrolase (rxn15582_c0), EC 3.2.1.108
   H2O + LACT => beta D-Galactose + ALPHA-D-GLUCOSE  (cytosol)
   Genes: MGYG000318321_16_19588_22671 or MGYG000318321_19_6279_9323

5. Lactase (rxn15588_c0), EC 3.2.1.108
   H2O + LACT => beta-D-Glucose + beta D-Galactose  (cytosol)
   Genes: MGYG000318321_16_19588_22671 or MGYG000318321_19_6279_9323

6. Lactose galactohydrolase (rxn35560_c0), EC 3.2.1.108
   H2O + beta-Lactose => D-Glucose + Galactose  (cytosol)
   Genes: MGYG000318321_16_19588_22671 or MGYG000318321_19_6279_9323

Genes: MGYG000318321_16_19588_22671, MGYG000318321_19_6279_9323